Phenylpropanoid biosynthesis in Helicobacter pylori GAM210Bi
Subsystem of AGORA2 Helicobacter pylori GAM210Bi, a genome-scale metabolic model of Helicobacter pylori GAM210Bi, version 2.01. It holds 4 reactions and 2 genes.
Reactions are grouped by the subsystem they have in other AGORA2 strains.

1. Coniferyl aldehyde:NADP oxidoreductase (CALDHOR)
   Coniferaldehyde + H2O + NADP+ <-> Ferulate + 2 H+ + NADPH  (cytoplasm)
   Genes: WP_001940290.1 or HMPREF1404_RS03815

2. Coniferyl aldehyde:NAD oxidoreductase (CALDOR)
   Coniferaldehyde + H2O + NAD+ <-> Ferulate + 2 H+ + NADH  (cytoplasm)
   Genes: HMPREF1404_RS03815 or WP_001940290.1

3. sinapoyl aldehyde:NADP oxidoreductase (SALDOR)
   H2O + NADP+ + Sinapaldehyde <-> 2 H+ + NADPH + Sinapate  (cytoplasm)
   Genes: HMPREF1404_RS03815 or WP_001940290.1

4. sinapoyl aldehyde:NAD oxidoreductase (SPLALDOR)
   H2O + NAD+ + Sinapaldehyde <-> 2 H+ + NADH + Sinapate  (cytoplasm)
   Genes: HMPREF1404_RS03815 or WP_001940290.1